blankName (bsc-life/mteapy): Fatty acid desaturation (even-chain)
Organism: Homo sapiens
12 reactions and 5 genes.

- H+ + myristoyl-CoA + NADPH + O2 -> (9E)-tetradecenoyl-CoA + 2 H2O + NADP+ in the cytosol. MAR02281 (EC 1.14.19.1), encoded by SCD or SCD5.
- H+ + myristoyl-CoA + NADPH + O2 -> (7Z)-tetradecenoyl-CoA + 2 H2O + NADP+ in the cytosol. MAR02282 (EC 1.14.19.1), encoded by SCD or SCD5.
- H+ + myristoyl-CoA + NADPH + O2 -> 5-tetradecenoyl-CoA + 2 H2O + NADP+ in the cytosol. MAR02284 (EC 1.14.19.1), encoded by SCD or SCD5.
- H+ + NADPH + O2 + palmitoyl-CoA -> 2 H2O + NADP+ + palmitoleoyl-CoA in the cytosol. MAR02286 (EC 1.14.19.1), encoded by SCD or SCD5.
- H+ + NADPH + O2 + palmitoyl-CoA -> 7-hexadecenoyl-CoA + 2 H2O + NADP+ in the cytosol. MAR02287 (EC 1.14.19.1), encoded by SCD or SCD5.
- H+ + NADPH + O2 + stearoyl-CoA -> (13Z)-octadecenoyl-CoA + 2 H2O + NADP+ in the cytosol. MAR02292 (EC 1.14.19.1), encoded by SCD or SCD5.
- H+ + NADPH + O2 + stearoyl-CoA -> cis-vaccenoyl-CoA + 2 H2O + NADP+ in the cytosol. MAR02293 (EC 1.14.19.1), encoded by SCD or SCD5.
- H+ + NADPH + O2 + stearoyl-CoA -> 2 H2O + NADP+ + oleoyl-CoA in the cytosol. MAR02294 (EC 1.14.19.1), encoded by SCD or SCD5.
- H+ + NADPH + O2 + oleoyl-CoA -> (6Z,9Z)-octadecadienoyl-CoA + 2 H2O + NADP+ in the cytosol. MAR02359 (EC 1.14.19.-), encoded by FADS2 or FADS1 or FADS3.
- H+ + NADPH + O2 + stearoyl-CoA -> (9E)-octadecenoyl-CoA + 2 H2O + NADP+ in the cytosol. MAR02295 (EC 1.14.19.1), encoded by SCD or SCD5.
- H+ + NADPH + O2 + stearoyl-CoA -> (7Z)-octadecenoyl-CoA + 2 H2O + NADP+ in the cytosol. MAR02296 (EC 1.14.19.1), encoded by SCD or SCD5.
- (8Z,11Z)-eicosadienoyl-CoA + H+ + NADPH + O2 -> (5Z,8Z,11Z)-eicosatrienoyl-CoA + 2 H2O + NADP+ in the cytosol. MAR02365 (EC 1.14.19.-), encoded by FADS2 or FADS1 or FADS3.

Genes: SCD, SCD5, FADS2, FADS1, FADS3